A KEGG organism pathway
Organism: Staphylococcus schweitzeri (Prokaryotes > Bacteria > Bacilli > Staphylococcus)
Genes are placed on KEGG's reference pathway by orthology. The organism may not use every step.

Reactions
- Catechol => 2-Hydroxymuconate semialdehyde. Catechol + Oxygen <=> 2-Hydroxymuconate semialdehyde (R00816, EC 1.13.11.2). Catalysed by catechol 2,3-dioxygenase: catE_1 (NCTC13712_01140), catE_2 (NCTC13712_02475).
- 2-Hydroxymuconate <=> gamma-Oxalocrotonate (R03966, EC 5.3.2.6). Catalysed by 4-oxalocrotonate tautomerase: NCTC13712_01354.
- Acetaldehyde => Acetyl-CoA. Acetaldehyde + CoA + NAD+ <=> Acetyl-CoA + NADH + H+ (R00228, EC 1.2.1.10). Catalysed by acetaldehyde dehydrogenase / alcohol dehydrogenase: adhE (NCTC13712_00102).
- 4-Methylcatechol => 2-Hydroxy-5-methyl-cis,cis-muconic semialdehyde. 4-Methylcatechol + Oxygen <=> 2-Hydroxy-5-methyl-cis,cis-muconic semialdehyde (R05295, EC 1.13.11.2). Catalysed by catechol 2,3-dioxygenase: catE_1, catE_2.
- 2-Hydroxy-5-methyl-cis,cis-muconate <=> 2-Oxo-5-methyl-cis-muconate (R05389, EC 5.3.2.6). Catalysed by 4-oxalocrotonate tautomerase: NCTC13712_01354.
- 2,3-Dihydroxytoluene => 2-Hydroxy-6-keto-2,4-heptadienoate. 2,3-Dihydroxytoluene + Oxygen <=> 2-Hydroxy-6-keto-2,4-heptadienoate (R04089, EC 1.13.11.2). Catalysed by catechol 2,3-dioxygenase: catE_1, catE_2.
- 3-Vinylcatechol => 2-Hydroxy-6-oxoocta-2,4,7-trienoate. 3-Vinylcatechol + Oxygen <=> 2-Hydroxy-6-oxoocta-2,4,7-trienoate (R05404, EC 1.13.11.2). Catalysed by catechol 2,3-dioxygenase: catE_1, catE_2.
- 1-Hydroxymethylnaphthalene => 1-Naphthaldehyde. 1-Hydroxymethylnaphthalene + NAD+ <=> 1-Naphthaldehyde + NADH + H+ (R06917, EC 1.1.1.1). Catalysed by acetaldehyde dehydrogenase / alcohol dehydrogenase: adhE; alcohol dehydrogenase, propanol-preferring: adh (NCTC13712_00567).
- (2-Naphthyl)methanol => 2-Naphthaldehyde. (2-Naphthyl)methanol + NAD+ <=> 2-Naphthaldehyde + NADH + H+ (R06927, EC 1.1.1.1). Catalysed by acetaldehyde dehydrogenase / alcohol dehydrogenase: adhE; alcohol dehydrogenase, propanol-preferring: adh.

Name of this pathway: Degradation of aromatic compounds - Staphylococcus schweitzeri
KEGG pathway ssh01220
Class: Pathway map

Microorganisms are known to be capable of degrading diverse chemical substances including man-made chemicals in the environment that are mostly aromatic compounds. This diagram illustrates combination patterns of reaction modules for biodegradation of aromatic compounds, consisting of three main types of ring dihydroxylation modules, followed by meta- or ortho-cleavage modules, together with an optional preprocessing module for converting methyl group to carboxyl group on the aromatic ring.
